Pathway: Metabolic pathways - Semicossyphus pulcher (California sheephead) (part 3 of 12)
KEGG pathway spul01100
Organism: Semicossyphus pulcher (California sheephead) (Eukaryotes > Animals > Fishes > other Teleostei)
The steps and any description are KEGG's general ones. This genome's genes are matched to them by orthology.

[NAD biosynthesis, tryptophan => quinolinate => NAD (module M00912, complete in this genome)]
6. 2-Amino-3-carboxymuconate semialdehyde <=> Quinolinate. Quinolinate + H2O <=> 2-Amino-3-carboxymuconate semialdehyde (R04293). Non-enzymatic.
7. Quinolinate <=> Nicotinate D-ribonucleotide. Nicotinate D-ribonucleotide + Diphosphate + CO2 <=> Quinolinate + 5-Phospho-alpha-D-ribose 1-diphosphate (R03348, EC 2.4.2.19). Catalysed by nicotinate-nucleotide pyrophosphorylase (carboxylating): 138604785.
8. Nicotinate D-ribonucleotide <=> Deamino-NAD+. ATP + Nicotinate D-ribonucleotide <=> Diphosphate + Deamino-NAD+ (R03005, EC 2.7.7.1, 2.7.7.18). Catalysed by nicotinamide mononucleotide adenylyltransferase: nmnat1 (138590068), nmnat3 (138611171), nmnat2 (138611722).
9. Deamino-NAD+ <=> NAD+. ATP + Deamino-NAD+ + L-Glutamine + H2O <=> AMP + Diphosphate + NAD+ + L-Glutamate (R00257, EC 6.3.5.1). Catalysed by NAD+ synthase (glutamine-hydrolysing): 138587154.

[Ubiquinone biosynthesis, eukaryotes, 4-hydroxybenzoate + polyprenyl-PP => ubiquinone (module M00128, complete in this genome)]
1. 4-Hydroxybenzoate + all-trans-Polyprenyl diphosphate <=> 4-Hydroxy-3-polyprenylbenzoate. all-trans-Polyprenyl diphosphate + 4-Hydroxybenzoate <=> 4-Hydroxy-3-polyprenylbenzoate + Diphosphate (R05000, EC 2.5.1.39). Catalysed by 4-hydroxybenzoate polyprenyltransferase: coq2 (138610439).
2. 4-Hydroxy-3-polyprenylbenzoate <=> 3,4-Dihydroxy-5-polyprenylbenzoate. 4-Hydroxy-3-polyprenylbenzoate + 2 Reduced [2Fe-2S] ferredoxin + Oxygen + 2 H+ <=> 3,4-Dihydroxy-5-polyprenylbenzoate + 2 Oxidized [2Fe-2S] ferredoxin + H2O (R08770, EC 1.14.15.45). Catalysed by 4-hydroxy-3-polyprenylbenzoate 5-hydroxylase / 2-methoxy-6-polyprenylphenol 4-hydroxylase: coq6 (138591042).
3. 3,4-Dihydroxy-5-polyprenylbenzoate <=> 3-Methoxy-4-hydroxy-5-polyprenylbenzoate. 3,4-Dihydroxy-5-polyprenylbenzoate + S-Adenosyl-L-methionine <=> 3-Methoxy-4-hydroxy-5-polyprenylbenzoate + S-Adenosyl-L-homocysteine (R08771, EC 2.1.1.114). Catalysed by polyprenyldihydroxybenzoate methyltransferase / 3-demethylubiquinol 3-O-methyltransferase: coq3 (138584640).
4. 3-Methoxy-4-hydroxy-5-polyprenylbenzoate <=> 2-Polyprenyl-6-methoxyphenol. 3-Methoxy-4-hydroxy-5-polyprenylbenzoate <=> 2-Polyprenyl-6-methoxyphenol + CO2 (R08772, EC 4.1.1.130). Catalysed by 4-hydroxy-3-methoxy-5-polyprenylbenzoate decarboxylase: coq4 (138602337).
5. 2-Polyprenyl-6-methoxyphenol <=> 2-Methoxy-6-all-trans-polyprenyl-1,4-benzoquinol. 2-Polyprenyl-6-methoxyphenol + 2 Reduced [2Fe-2S] ferredoxin + Oxygen + 2 H+ <=> 2-Methoxy-6-all-trans-polyprenyl-1,4-benzoquinol + 2 Oxidized [2Fe-2S] ferredoxin + H2O (R13426, EC 1.14.15.46). Catalysed by 4-hydroxy-3-polyprenylbenzoate 5-hydroxylase / 2-methoxy-6-polyprenylphenol 4-hydroxylase: coq6.
6. 2-Methoxy-6-all-trans-polyprenyl-1,4-benzoquinol <=> 5-Methoxy-2-methyl-3-(all-trans-polyprenyl)benzene-1,4-diol. S-Adenosyl-L-methionine + 2-Methoxy-6-all-trans-polyprenyl-1,4-benzoquinol <=> S-Adenosyl-L-homocysteine + 5-Methoxy-2-methyl-3-(all-trans-polyprenyl)benzene-1,4-diol (R09737, EC 2.1.1.201). Catalysed by 2-methoxy-6-polyprenyl-1,4-benzoquinol methylase: coq5 (138610715).
7. 5-Methoxy-2-methyl-3-(all-trans-polyprenyl)benzene-1,4-diol => 2-Polyprenyl-3-methyl-6-methoxy-1,4-benzoquinone. Reaction R13456. No gene is listed for this step.
8. 2-Polyprenyl-3-methyl-6-methoxy-1,4-benzoquinone <=> 2-Polyprenyl-3-methyl-5-hydroxy-6-methoxy-1,4-benzoquinone. 2-Polyprenyl-3-methyl-6-methoxy-1,4-benzoquinone + NADH + Oxygen <=> 2-Polyprenyl-3-methyl-5-hydroxy-6-methoxy-1,4-benzoquinone + NAD+ + H2O (R13408, EC 1.14.13.253). Catalysed by 3-demethoxyubiquinone 3-hydroxylase (NADH): coq7 (138594997).
9. 2-Polyprenyl-3-methyl-5-hydroxy-6-methoxy-1,4-benzoquinone <=> Ubiquinone. 2-Polyprenyl-3-methyl-5-hydroxy-6-methoxy-1,4-benzoquinone + S-Adenosyl-L-methionine <=> Ubiquinone + S-Adenosyl-L-homocysteine (R08781, EC 2.1.1.64). Catalysed by polyprenyldihydroxybenzoate methyltransferase / 3-demethylubiquinol 3-O-methyltransferase: coq3.

[Tryptophan metabolism, tryptophan => kynurenine => 2-aminomuconate (module M00038, complete in this genome)]
1. L-Tryptophan <=> L-Formylkynurenine. Reaction R00678 (tdo2a, 138588796, ido1), as in step 1 of module M00912.
2. L-Formylkynurenine <=> L-Kynurenine. Reaction R01959 (afmid), as in step 2 of module M00912.
3. L-Kynurenine <=> 3-Hydroxy-L-kynurenine. Reaction R01960 (kmo), as in step 3 of module M00912.
4. 3-Hydroxy-L-kynurenine <=> 3-Hydroxyanthranilate. Reaction R02668 (kynu), as in step 4 of module M00912.
5. 3-Hydroxyanthranilate <=> 2-Amino-3-carboxymuconate semialdehyde. Reaction R02665 (haao), as in step 5 of module M00912.
6. 2-Amino-3-carboxymuconate semialdehyde <=> 2-Aminomuconate semialdehyde. 2-Amino-3-carboxymuconate semialdehyde <=> 2-Aminomuconate semialdehyde + CO2 (R04323, EC 4.1.1.45). Catalysed by aminocarboxymuconate-semialdehyde decarboxylase: acmsd (138592839).
7. 2-Aminomuconate semialdehyde <=> 2-Aminomuconate. 2-Aminomuconate semialdehyde + NAD+ + H2O <=> 2-Aminomuconate + H+ + NADH (R03889, EC 1.2.1.32). Catalysed by aminomuconate-semialdehyde dehydrogenase: aldh8a1 (138585401).

[C5 isoprenoid biosynthesis, mevalonate pathway (module M00095, complete in this genome)]
1. Acetyl-CoA <=> Acetoacetyl-CoA. Reaction R00238 (acat2, acat1, acaa2, hadhb, acaa1), as in step 28 of module M00087.
2. Acetoacetyl-CoA + Acetyl-CoA <=> (S)-3-Hydroxy-3-methylglutaryl-CoA. (S)-3-Hydroxy-3-methylglutaryl-CoA + CoA <=> Acetyl-CoA + H2O + Acetoacetyl-CoA (R01978, EC 2.3.3.10). Catalysed by hydroxymethylglutaryl-CoA synthase: hmgcs1 (138609592).
3. (S)-3-Hydroxy-3-methylglutaryl-CoA <=> (R)-Mevalonate. (R)-Mevalonate + CoA + 2 NADP+ <=> (S)-3-Hydroxy-3-methylglutaryl-CoA + 2 NADPH + 2 H+ (R02082, EC 1.1.1.34). Catalysed by hydroxymethylglutaryl-CoA reductase (NADPH): 138601748, hmgcra (138610221).
4. (R)-Mevalonate <=> (R)-5-Phosphomevalonate. ATP + (R)-Mevalonate <=> ADP + (R)-5-Phosphomevalonate (R02245, EC 2.7.1.36). Catalysed by mevalonate kinase: mvk (138610502).
5. (R)-5-Phosphomevalonate <=> (R)-5-Diphosphomevalonate. ATP + (R)-5-Phosphomevalonate <=> ADP + (R)-5-Diphosphomevalonate (R03245, EC 2.7.4.2). Catalysed by phosphomevalonate kinase: pmvk (138606731).
6. (R)-5-Diphosphomevalonate <=> Isopentenyl diphosphate. ATP + (R)-5-Diphosphomevalonate <=> ADP + Orthophosphate + Isopentenyl diphosphate + CO2 (R01121, EC 4.1.1.33). Catalysed by diphosphomevalonate decarboxylase: mvda (138591102).
7. Isopentenyl diphosphate <=> Dimethylallyl diphosphate (R01123, EC 5.3.3.2). Catalysed by isopentenyl-diphosphate Delta-isomerase: idi1 (138596036).

[Purine degradation, xanthine => urea (module M00546, complete in this genome)]
1. Xanthine <=> Urate. Reaction R02103 (xdh), as in step 7 of module M00958. Alternatively: Reaction R02107 (xdh), as in step 7 of module M00958.
2. Urate <=> 5-Hydroxyisourate. Urate + Oxygen + H2O <=> 5-Hydroxyisourate + Hydrogen peroxide (R02106, EC 1.7.3.3). Catalysed by urate oxidase: uox (138607870).
3. 5-Hydroxyisourate <=> 5-Hydroxy-2-oxo-4-ureido-2,5-dihydro-1H-imidazole-5-carboxylate. 5-Hydroxyisourate + H2O <=> 5-Hydroxy-2-oxo-4-ureido-2,5-dihydro-1H-imidazole-5-carboxylate (R06601, EC 3.5.2.17). Catalysed by 5-hydroxyisourate hydrolase: uraha (138592192), 138613436.
4. 5-Hydroxy-2-oxo-4-ureido-2,5-dihydro-1H-imidazole-5-carboxylate <=> (S)-Allantoin. 5-Hydroxy-2-oxo-4-ureido-2,5-dihydro-1H-imidazole-5-carboxylate <=> (S)-Allantoin + CO2 (R06604, EC 4.1.1.97). Catalysed by 2-oxo-4-hydroxy-4-carboxy-5-ureidoimidazoline decarboxylase: urad (138596161).
5. (S)-Allantoin <=> Allantoate. (S)-Allantoin + H2O <=> Allantoate (R02425, EC 3.5.2.5). Catalysed by allantoinase: 138607717.
6. Allantoate <=> Urea. Allantoate + H2O <=> (S)-Ureidoglycolate + Urea (R02422, EC 3.5.3.4). Catalysed by allantoicase: allc (138585170).

[Steroid hormone biosynthesis, cholesterol => pregnenolone => progesterone (module M00107, complete in this genome)]
1. Cholesterol <=> 20alpha-Hydroxycholesterol. Cholesterol + Oxygen + 2 H+ + 2 Reduced adrenal ferredoxin <=> 20alpha-Hydroxycholesterol + H2O + 2 Oxidized adrenal ferredoxin (R01454, EC 1.14.15.6). Catalysed by cholesterol monooxygenase (side-chain-cleaving): cyp11a1.2 (138612769).
2. 20alpha-Hydroxycholesterol <=> 20alpha,22beta-Dihydroxycholesterol. 20alpha-Hydroxycholesterol + Oxygen + 2 Reduced adrenal ferredoxin + 2 H+ <=> 20alpha,22beta-Dihydroxycholesterol + H2O + 2 Oxidized adrenal ferredoxin (R04854, EC 1.14.15.6). Catalysed by cholesterol monooxygenase (side-chain-cleaving): cyp11a1.2.
3. From the substrate of step 1: Cholesterol <=> 22(R)-Hydroxycholesterol. Cholesterol + Oxygen + 2 Reduced adrenal ferredoxin + 2 H+ <=> 22(R)-Hydroxycholesterol + H2O + 2 Oxidized adrenal ferredoxin (R02723, EC 1.14.15.6). Catalysed by cholesterol monooxygenase (side-chain-cleaving): cyp11a1.2.
4. 22(R)-Hydroxycholesterol <=> 20alpha,22beta-Dihydroxycholesterol. 22(R)-Hydroxycholesterol + Oxygen + 2 Reduced adrenal ferredoxin + 2 H+ <=> 20alpha,22beta-Dihydroxycholesterol + H2O + 2 Oxidized adrenal ferredoxin (R04855, EC 1.14.15.6). Catalysed by cholesterol monooxygenase (side-chain-cleaving): cyp11a1.2.
5. 20alpha,22beta-Dihydroxycholesterol <=> Pregnenolone. 20alpha,22beta-Dihydroxycholesterol + Oxygen + 2 Reduced adrenal ferredoxin + 2 H+ <=> 4-Methylpentanal + Pregnenolone + 2 H2O + 2 Oxidized adrenal ferredoxin (R03933, EC 1.14.15.6). Catalysed by cholesterol monooxygenase (side-chain-cleaving): cyp11a1.2.
6. Pregnenolone <=> Progesterone. Pregnenolone + NAD+ <=> Progesterone + NADH + H+ (R02216, EC 1.1.1.145, 5.3.3.1). Catalysed by 3beta-hydroxy-Delta5-steroid dehydrogenase / steroid Delta-isomerase: hsd3b1 (138592290).

[C19/C18-Steroid hormone biosynthesis, pregnenolone => androstenedione => estrone (module M00110, complete in this genome)]
1. Pregnenolone <=> 17alpha-Hydroxypregnenolone. Pregnenolone + [Reduced NADPH---hemoprotein reductase] + Oxygen <=> 17alpha-Hydroxypregnenolone + [Oxidized NADPH---hemoprotein reductase] + H2O (R03783, EC 1.14.14.19). Catalysed by steroid 17alpha-monooxygenase / 17alpha-hydroxyprogesterone deacetylase: cyp17a1 (138588211), cyp17a2 (138600683).
2. 17alpha-Hydroxypregnenolone <=> Dehydroepiandrosterone. 17alpha-Hydroxypregnenolone + [Reduced NADPH---hemoprotein reductase] + Oxygen <=> Dehydroepiandrosterone + Acetate + [Oxidized NADPH---hemoprotein reductase] + H2O (R08517, EC 1.14.14.32). Catalysed by steroid 17alpha-monooxygenase / 17alpha-hydroxyprogesterone deacetylase: cyp17a1, cyp17a2.
3. Dehydroepiandrosterone <=> Androstenedione. Dehydroepiandrosterone + NAD+ <=> Androstenedione + NADH + H+ (R01837, EC 1.1.1.145, 5.3.3.1). Catalysed by 3beta-hydroxy-Delta5-steroid dehydrogenase / steroid Delta-isomerase: hsd3b1.
4. Androstenedione <=> 19-Hydroxyandrost-4-ene-3,17-dione. Androstenedione + [Reduced NADPH---hemoprotein reductase] + Oxygen <=> 19-Hydroxyandrost-4-ene-3,17-dione + [Oxidized NADPH---hemoprotein reductase] + H2O (R01840, EC 1.14.14.14). Catalysed by aromatase: cyp19a1a (138612464), 138613552.
5. 19-Hydroxyandrost-4-ene-3,17-dione <=> 19-Oxoandrost-4-ene-3,17-dione. 19-Hydroxyandrost-4-ene-3,17-dione + [Reduced NADPH---hemoprotein reductase] + Oxygen <=> 19-Oxoandrost-4-ene-3,17-dione + [Oxidized NADPH---hemoprotein reductase] + 2 H2O (R04759, EC 1.14.14.14). Catalysed by aromatase: cyp19a1a, 138613552.
6. 19-Oxoandrost-4-ene-3,17-dione <=> Estrone. 19-Oxoandrost-4-ene-3,17-dione + Oxygen + [Reduced NADPH---hemoprotein reductase] <=> Estrone + Formate + [Oxidized NADPH---hemoprotein reductase] + H2O (R02351, EC 1.14.14.14). Catalysed by aromatase: cyp19a1a, 138613552.

[Pyrimidine degradation, uracil => beta-alanine, thymine => 3-aminoisobutanoate (module M00046, complete in this genome)]
1. Uracil <=> 5,6-Dihydrouracil. 5,6-Dihydrouracil + NADP+ <=> Uracil + NADPH + H+ (R00978, EC 1.3.1.2). Catalysed by dihydropyrimidine dehydrogenase (NADP+): dpydb (138612198).
2. 5,6-Dihydrouracil <=> 3-Ureidopropionate. 5,6-Dihydrouracil + H2O <=> 3-Ureidopropionate (R02269, EC 3.5.2.2). Catalysed by dihydropyrimidinase: dpys (138583805).
3. 3-Ureidopropionate <=> beta-Alanine. 3-Ureidopropionate + H2O <=> beta-Alanine + CO2 + Ammonia (R00905, EC 3.5.1.6). Catalysed by beta-ureidopropionase: upb1 (138610706).
4. New starting compound: Thymine <=> (R)-5,6-Dihydrothymine. (R)-5,6-Dihydrothymine + NADP+ <=> Thymine + NADPH + H+ (R01415, EC 1.3.1.2). Catalysed by dihydropyrimidine dehydrogenase (NADP+): dpydb.
5. (R)-5,6-Dihydrothymine <=> (R)-3-Ureidoisobutyrate. (R)-5,6-Dihydrothymine + H2O <=> (R)-3-Ureidoisobutyrate (R03055, EC 3.5.2.2). Catalysed by dihydropyrimidinase: dpys.
6. (R)-3-Ureidoisobutyrate <=> (R)-3-Amino-2-methylpropanoate. (R)-3-Ureidoisobutyrate + H2O <=> (R)-3-Amino-2-methylpropanoate + CO2 + Ammonia (R04666, EC 3.5.1.6). Catalysed by beta-ureidopropionase: upb1.

[Heme biosynthesis, animals and fungi, glycine => heme (module M00868, complete in this genome)]
1. Glycine <=> 5-Aminolevulinate. Reaction R00830. No gene is listed for this step.
2. 5-Aminolevulinate <=> Porphobilinogen. 2 5-Aminolevulinate <=> Porphobilinogen + 2 H2O (R00036, EC 4.2.1.24). Catalysed by porphobilinogen synthase: alad (138605138).
3. Porphobilinogen <=> Hydroxymethylbilane. Reaction R00084. No gene is listed for this step.
4. Hydroxymethylbilane <=> Uroporphyrinogen III. Hydroxymethylbilane <=> Uroporphyrinogen III + H2O (R03165, EC 4.2.1.75). Catalysed by uroporphyrinogen-III synthase: uros (138593512).
5. Uroporphyrinogen III <=> Coproporphyrinogen III. Uroporphyrinogen III <=> Coproporphyrinogen III + 4 CO2 (R03197, EC 4.1.1.37). Catalysed by uroporphyrinogen decarboxylase: urod (138611068).
6. Coproporphyrinogen III <=> Protoporphyrinogen IX. Coproporphyrinogen III + Oxygen <=> Protoporphyrinogen IX + 2 CO2 + 2 H2O (R03220, EC 1.3.3.3). Catalysed by coproporphyrinogen III oxidase: cpox (138607493).
7. Protoporphyrinogen IX <=> Protoporphyrin. Protoporphyrinogen IX + 3 Oxygen <=> Protoporphyrin + 3 Hydrogen peroxide (R03222, EC 1.3.3.4). Catalysed by protoporphyrinogen/coproporphyrinogen III oxidase: ppox (138584412).
8. Protoporphyrin <=> Heme. Protoporphyrin + Fe2+ <=> Heme + 2 H+ (R00310, EC 4.98.1.1). Catalysed by protoporphyrin/coproporphyrin ferrochelatase: fech (138605194).

[Tetrahydrobiopterin biosynthesis, GTP => BH4 (module M00842, complete in this genome)]
1. GTP <=> Formamidopyrimidine nucleoside triphosphate. GTP + H2O <=> Formamidopyrimidine nucleoside triphosphate (R00428, EC 3.5.4.16). Catalysed by GTP cyclohydrolase IA: gch1 (138585983), gch2 (138593067), 138607709.
2. Formamidopyrimidine nucleoside triphosphate <=> 2,5-Diaminopyrimidine nucleoside triphosphate. Formamidopyrimidine nucleoside triphosphate + H2O <=> 2,5-Diaminopyrimidine nucleoside triphosphate + Formate (R05046, EC 3.5.4.16). Catalysed by GTP cyclohydrolase IA: gch1, gch2, 138607709.
3. 2,5-Diaminopyrimidine nucleoside triphosphate <=> 2,5-Diamino-6-(5'-triphosphoryl-3',4'-trihydroxy-2'-oxopentyl)-amino-4-oxopyrimidine (R05048, EC 3.5.4.16). Catalysed by GTP cyclohydrolase IA: gch1, gch2, 138607709.
4. 2,5-Diamino-6-(5'-triphosphoryl-3',4'-trihydroxy-2'-oxopentyl)-amino-4-oxopyrimidine <=> 7,8-Dihydroneopterin 3'-triphosphate. 7,8-Dihydroneopterin 3'-triphosphate + H2O <=> 2,5-Diamino-6-(5'-triphosphoryl-3',4'-trihydroxy-2'-oxopentyl)-amino-4-oxopyrimidine (R04639, EC 3.5.4.16). Catalysed by GTP cyclohydrolase IA: gch1, gch2, 138607709.
5. 7,8-Dihydroneopterin 3'-triphosphate <=> 6-Pyruvoyltetrahydropterin. 7,8-Dihydroneopterin 3'-triphosphate <=> 6-Pyruvoyltetrahydropterin + Triphosphate (R04286, EC 4.2.3.12). Catalysed by 6-pyruvoyltetrahydropterin/6-carboxytetrahydropterin synthase: pts (138593853).
6. 6-Pyruvoyltetrahydropterin <=> Tetrahydrobiopterin. Tetrahydrobiopterin + 2 NADP+ <=> 6-Pyruvoyltetrahydropterin + 2 NADPH + 2 H+ (R08208, EC 1.1.1.153). Catalysed by sepiapterin reductase: spra (138605078).

[CMP-Neu5Ac/Neu5Gc biosynthesis, animals, UDP-GlcNAc => CMP-Neu5Ac => CMP-Neu5Gc (module M00955, complete in this genome)]
1. UDP-N-acetyl-alpha-D-glucosamine <=> N-Acetyl-D-mannosamine. UDP-N-acetyl-alpha-D-glucosamine + H2O <=> N-Acetyl-D-mannosamine + UDP (R00414, EC 3.2.1.183). Catalysed by bifunctional UDP-N-acetylglucosamine 2-epimerase / N-acetylmannosamine kinase: 138594915, gne (138595087).
2. N-Acetyl-D-mannosamine <=> N-Acetyl-D-mannosamine 6-phosphate. ATP + N-Acetyl-D-mannosamine <=> ADP + N-Acetyl-D-mannosamine 6-phosphate (R02705, EC 2.7.1.60). Catalysed by bifunctional UDP-N-acetylglucosamine 2-epimerase / N-acetylmannosamine kinase: 138594915, gne.
3. N-Acetyl-D-mannosamine 6-phosphate <=> N-Acetylneuraminate 9-phosphate. N-Acetylneuraminate 9-phosphate + Orthophosphate <=> N-Acetyl-D-mannosamine 6-phosphate + Phosphoenolpyruvate + H2O (R04435, EC 2.5.1.56, 2.5.1.57). Catalysed by sialic acid synthase: nansa (138594617).
4. N-Acetylneuraminate 9-phosphate <=> N-Acetylneuraminate. N-Acetylneuraminate 9-phosphate + H2O <=> N-Acetylneuraminate + Orthophosphate (R01805, EC 3.1.3.29). Catalysed by N-acylneuraminate-9-phosphatase: nanp (138588529).
5. N-Acetylneuraminate <=> CMP-N-acetylneuraminate. CTP + N-Acetylneuraminate <=> Diphosphate + CMP-N-acetylneuraminate (R01117, EC 2.7.7.43). Catalysed by N-acylneuraminate/3-deoxy-D-glycero-D-galacto-nononate cytidylyltransferase: cmasa (138600573).
6. CMP-N-acetylneuraminate <=> CMP-N-glycoloylneuraminate. CMP-N-acetylneuraminate + 2 Ferrocytochrome b5 + Oxygen + 2 H+ <=> CMP-N-glycoloylneuraminate + 2 Ferricytochrome b5 + H2O (R01115, EC 1.14.18.2). Catalysed by CMP-N-acetylneuraminate monooxygenase: cmah (138599575).

[C19-Steroid hormone biosynthesis, pregnenolone => testosterone => dihydrotestosterone (module M00976, complete in this genome)]
1. Pregnenolone <=> 17alpha-Hydroxypregnenolone. Reaction R03783 (cyp17a1, cyp17a2), as in step 1 of module M00110.
2. 17alpha-Hydroxypregnenolone <=> Dehydroepiandrosterone. Reaction R08517 (cyp17a1, cyp17a2), as in step 2 of module M00110.
3. Dehydroepiandrosterone <=> Androstenedione. Reaction R01837 (hsd3b1), as in step 3 of module M00110.
4. Androstenedione <=> Testosterone. Testosterone + NAD+ <=> Androstenedione + NADH + H+ (R01836, EC 1.1.1.239). Catalysed by 17beta-estradiol 17-dehydrogenase / 3alpha(17beta)-hydroxysteroid dehydrogenase (NAD+) / 3-oxoacyl-[acyl-carrier protein] reductase alpha subunit: hsd17b8 (138609169). Alternatively: Testosterone + NADP+ <=> Androstenedione + NADPH + H+ (R01838, EC 1.1.1.64). Catalysed by testosterone 17beta-dehydrogenase (NADP+): hsd17b3 (138610287).
5. Testosterone <=> Dihydrotestosterone. Dihydrotestosterone + NADP+ <=> Testosterone + NADPH + H+ (R02497, EC 1.3.1.22). Catalysed by 3-oxo-5-alpha-steroid 4-dehydrogenase 1: srd5a1 (138608954); 3-oxo-5-alpha-steroid 4-dehydrogenase 2: srd5a2b (138588555), srd5a2a (138594944); 3-oxo-5-alpha-steroid 4-dehydrogenase 3 / polyprenol reductase: srd5a3 (138607205).

[C21-Steroid hormone biosynthesis, progesterone => cortisol/cortisone (module M00109, complete in this genome)]
1. Progesterone <=> 17alpha-Hydroxyprogesterone. Progesterone + [Reduced NADPH---hemoprotein reductase] + Oxygen <=> 17alpha-Hydroxyprogesterone + [Oxidized NADPH---hemoprotein reductase] + H2O (R02211, EC 1.14.14.19). Catalysed by steroid 17alpha-monooxygenase / 17alpha-hydroxyprogesterone deacetylase: cyp17a1, cyp17a2.
2. 17alpha-Hydroxyprogesterone <=> 11-Deoxycortisol. 17alpha-Hydroxyprogesterone + [Reduced NADPH---hemoprotein reductase] + Oxygen <=> 11-Deoxycortisol + [Oxidized NADPH---hemoprotein reductase] + H2O (R03326, EC 1.14.14.16). Catalysed by steroid 21-monooxygenase: cyp21a2 (138584651).
3. 11-Deoxycortisol <=> Cortisol. 11-Deoxycortisol + 2 Reduced ferredoxin + Oxygen + 2 H+ <=> Cortisol + 2 Oxidized ferredoxin + H2O (R02843, EC 1.14.15.4). Catalysed by steroid 11beta-monooxygenase: cyp11c1 (138584179).
4. Cortisol <=> Cortisone. Cortisol + NAD+ <=> Cortisone + NADH + H+ (R02834, EC 1.1.1.-). Catalysed by corticosteroid 11-beta-dehydrogenase isozyme 2: hsd11b2 (138584985). Alternatively: Cortisol + NADP+ <=> Cortisone + NADPH + H+ (R02836, EC 1.1.1.146). Catalysed by corticosteroid 11-beta-dehydrogenase isozyme 1: hsd11b1la (138607531).

[Urea cycle (module M00029, complete in this genome)]
1. Ammonia <=> Carbamoyl phosphate. 2 ATP + Ammonia + CO2 + H2O <=> 2 ADP + Orthophosphate + Carbamoyl phosphate (R00149, EC 6.3.4.16). Catalysed by carbamoyl-phosphate synthase (ammonia): cps1 (138592082).
2. Carbamoyl phosphate + L-Ornithine <=> L-Citrulline. Carbamoyl phosphate + L-Ornithine <=> Orthophosphate + L-Citrulline (R01398, EC 2.1.3.3). Catalysed by ornithine carbamoyltransferase: otc (138592447).
3. L-Citrulline + L-Aspartate <=> N-(L-Arginino)succinate. ATP + L-Citrulline + L-Aspartate <=> AMP + Diphosphate + N-(L-Arginino)succinate (R01954, EC 6.3.4.5). Catalysed by argininosuccinate synthase: ass1 (138602125).
4. N-(L-Arginino)succinate <=> L-Arginine + Fumarate. N-(L-Arginino)succinate <=> Fumarate + L-Arginine (R01086, EC 4.3.2.1). Catalysed by argininosuccinate lyase: asl (138601993).
5. L-Arginine <=> L-Ornithine + Urea. L-Arginine + H2O <=> L-Ornithine + Urea (R00551, EC 3.5.3.1). Catalysed by arginase: arg2 (138591353), arg1 (138593210).

[Guanine ribonucleotide biosynthesis, IMP => GDP,GTP (module M00050, complete in this genome)]
1. IMP <=> Xanthosine 5'-phosphate. IMP + NAD+ + H2O <=> Xanthosine 5'-phosphate + NADH + H+ (R01130, EC 1.1.1.205). Catalysed by IMP dehydrogenase: impdh2 (138589427), 138599335, impdh1a (138612792).
2. Xanthosine 5'-phosphate <=> GMP. ATP + Xanthosine 5'-phosphate + Ammonia <=> AMP + Diphosphate + GMP (R01230, EC 6.3.5.2). Catalysed by GMP synthase (glutamine-hydrolysing): gmps (138597496). Alternatively: ATP + Xanthosine 5'-phosphate + L-Glutamine + H2O <=> AMP + Diphosphate + GMP + L-Glutamate (R01231, EC 6.3.5.2). Catalysed by GMP synthase (glutamine-hydrolysing): gmps.
3. GMP <=> GDP. ATP + GMP <=> ADP + GDP (R00332, EC 2.7.4.8). Catalysed by guanylate kinase: guk1b (138607803), guk1a (138611155).
4. GDP <=> GTP. ATP + GDP <=> ADP + GTP (R00330, EC 2.7.4.6). Catalysed by nucleoside-diphosphate kinase: nme6 (138585206), 138593768, nme4 (138602787), nme3 (138602847), nme7 (138606927), 138608280; adenylate/nucleoside-diphosphate kinase: ak9 (138585293).

[Pyrimidine ribonucleotide biosynthesis, UMP => UDP/UTP,CDP/CTP (module M00052, complete in this genome)]
1. UMP <=> UDP. ATP + UMP <=> ADP + UDP (R00158, EC 2.7.4.14). Catalysed by UMP-CMP kinase: cmpk1 (138611717).
2. UDP <=> UTP. ATP + UDP <=> ADP + UTP (R00156, EC 2.7.4.6). Catalysed by nucleoside-diphosphate kinase: nme6, 138593768, nme4, nme3, nme7, 138608280; adenylate/nucleoside-diphosphate kinase: ak9.
3. UTP <=> CTP. ATP + UTP + Ammonia <=> ADP + Orthophosphate + CTP (R00571, EC 6.3.4.2). Catalysed by CTP synthase: 138583791, ctps1a (138608463). Alternatively: ATP + UTP + L-Glutamine + H2O <=> ADP + Orthophosphate + CTP + L-Glutamate (R00573, EC 6.3.4.2). Catalysed by CTP synthase: 138583791, ctps1a.
4. CTP <=> CDP. ATP + CDP <=> ADP + CTP (R00570, EC 2.7.4.6). Catalysed by nucleoside-diphosphate kinase: nme6, 138593768, nme4, nme3, nme7, 138608280; adenylate/nucleoside-diphosphate kinase: ak9.

[C1-unit interconversion, eukaryotes (module M00141, complete in this genome)]
1. Tetrahydrofolate <=> 5,10-Methylenetetrahydrofolate. 5,10-Methylenetetrahydrofolate + Glycine + H2O <=> Tetrahydrofolate + L-Serine (R00945, EC 2.1.2.1). Catalysed by glycine hydroxymethyltransferase: 138589979, shmt1 (138604193), shmt2 (138606328).
2. 5,10-Methylenetetrahydrofolate <=> 5,10-Methenyltetrahydrofolate. 5,10-Methylenetetrahydrofolate + NADP+ <=> 5,10-Methenyltetrahydrofolate + NADPH (R01220, EC 1.5.1.5). Catalysed by methylenetetrahydrofolate dehydrogenase (NADP+) / methenyltetrahydrofolate cyclohydrolase / formyltetrahydrofolate synthetase: mthfd1b (138590906). Alternatively: 5,10-Methylenetetrahydrofolate + NAD+ <=> 5,10-Methenyltetrahydrofolate + NADH (R01218, EC 1.5.1.15). Catalysed by methylenetetrahydrofolate dehydrogenase(NAD+) / 5,10-methenyltetrahydrofolate cyclohydrolase: 138610427, mthfd2 (138610687).
3. 5,10-Methenyltetrahydrofolate <=> 10-Formyltetrahydrofolate. 5,10-Methenyltetrahydrofolate + H2O <=> 10-Formyltetrahydrofolate + H+ (R01655, EC 3.5.4.9). Catalysed by methylenetetrahydrofolate dehydrogenase (NADP+) / methenyltetrahydrofolate cyclohydrolase / formyltetrahydrofolate synthetase: mthfd1b; methylenetetrahydrofolate dehydrogenase(NAD+) / 5,10-methenyltetrahydrofolate cyclohydrolase: 138610427, mthfd2.
4. 10-Formyltetrahydrofolate <=> Tetrahydrofolate. Tetrahydrofolate + Formate + ATP <=> ADP + Orthophosphate + 10-Formyltetrahydrofolate (R00943, EC 6.3.4.3). Catalysed by methylenetetrahydrofolate dehydrogenase (NADP+) / methenyltetrahydrofolate cyclohydrolase / formyltetrahydrofolate synthetase: mthfd1b; monofunctional C1-tetrahydrofolate synthase, mitochondrial: mthfd1l (138613366).

[Catecholamine biosynthesis, tyrosine => dopamine => noradrenaline => adrenaline (module M00042, complete in this genome)]
1. L-Tyrosine <=> 3,4-Dihydroxy-L-phenylalanine. L-Tyrosine + Oxygen <=> 3,4-Dihydroxy-L-phenylalanine + H2O (R00731, EC 1.14.18.1). Catalysed by tyrosinase: tyr (138596912), 138597719. Alternatively: Tetrahydrobiopterin + L-Tyrosine + Oxygen <=> 3,4-Dihydroxy-L-phenylalanine + Dihydrobiopterin + H2O (R01815, EC 1.14.16.2). Catalysed by tyrosine 3-monooxygenase: th2 (138599271), th (138612594).
2. 3,4-Dihydroxy-L-phenylalanine <=> Dopamine. 3,4-Dihydroxy-L-phenylalanine <=> Dopamine + CO2 (R02080, EC 4.1.1.28). Catalysed by aromatic-L-amino-acid/L-tryptophan decarboxylase: ddc (138584447).
3. Dopamine <=> L-Noradrenaline. Dopamine + 2 Ascorbate + Oxygen <=> L-Noradrenaline + 2 Monodehydroascorbate + H2O (R02535, EC 1.14.17.1). Catalysed by dopamine beta-monooxygenase: dbh (138602351).
4. L-Noradrenaline <=> L-Adrenaline. S-Adenosyl-L-methionine + L-Noradrenaline <=> S-Adenosyl-L-homocysteine + L-Adrenaline (R02533, EC 2.1.1.28). Catalysed by phenylethanolamine N-methyltransferase: 138593994.

[Tyrosine degradation, tyrosine => homogentisate (module M00044, complete in this genome)]
1. L-Tyrosine <=> 3-(4-Hydroxyphenyl)pyruvate. L-Tyrosine + 2-Oxoglutarate <=> 3-(4-Hydroxyphenyl)pyruvate + L-Glutamate (R00734, EC 2.6.1.1, 2.6.1.5). Catalysed by tyrosine aminotransferase: tat; aspartate aminotransferase, cytoplasmic: got1 (138588461), 138594889, got1l1 (138610012); aspartate aminotransferase, mitochondrial: got2b (138588981).
2. 3-(4-Hydroxyphenyl)pyruvate <=> Homogentisate. 3-(4-Hydroxyphenyl)pyruvate + Oxygen <=> Homogentisate + CO2 (R02521, EC 1.13.11.27). Catalysed by 4-hydroxyphenylpyruvate dioxygenase: hpda (138603759), 138610560.
3. Homogentisate <=> 4-Maleylacetoacetate. Homogentisate + Oxygen <=> 4-Maleylacetoacetate (R02519, EC 1.13.11.5). Catalysed by homogentisate 1,2-dioxygenase: hgd (138596085).
4. 4-Maleylacetoacetate <=> 4-Fumarylacetoacetate (R03181, EC 5.2.1.2). Catalysed by maleylacetoacetate isomerase: gstz1 (138591310).
5. 4-Fumarylacetoacetate <=> Acetoacetate + Fumarate. Acetoacetate + Fumarate <=> 4-Fumarylacetoacetate + H2O (R01364, EC 3.7.1.2). Catalysed by fumarylacetoacetase: fah (138591842).

[Coenzyme A biosynthesis, pantothenate => CoA (module M00120, complete in this genome)]
1. Pantothenate <=> D-4'-Phosphopantothenate. ATP + Pantothenate <=> ADP + D-4'-Phosphopantothenate (R03018, EC 2.7.1.33). Catalysed by type II pantothenate kinase: pank1a (138588508), pank2 (138590835).
2. D-4'-Phosphopantothenate <=> (R)-4'-Phosphopantothenoyl-L-cysteine. ATP + D-4'-Phosphopantothenate + L-Cysteine <=> AMP + Diphosphate + (R)-4'-Phosphopantothenoyl-L-cysteine (R04230, EC 6.3.2.51). Catalysed by phosphopantothenate---cysteine ligase (ATP): ppcs (138605721).
3. (R)-4'-Phosphopantothenoyl-L-cysteine <=> Pantetheine 4'-phosphate. (R)-4'-Phosphopantothenoyl-L-cysteine <=> Pantetheine 4'-phosphate + CO2 (R03269, EC 4.1.1.36). Catalysed by phosphopantothenoylcysteine decarboxylase: ppcdc (138613183).
4. Pantetheine 4'-phosphate <=> Dephospho-CoA. ATP + Pantetheine 4'-phosphate <=> Diphosphate + Dephospho-CoA (R03035, EC 2.7.7.3). Catalysed by phosphopantetheine adenylyltransferase / dephospho-CoA kinase: coasy (138593909).
5. Dephospho-CoA <=> CoA. ATP + Dephospho-CoA <=> ADP + CoA (R00130, EC 2.7.1.24). Catalysed by dephospho-CoA kinase: dcakd (138593805); phosphopantetheine adenylyltransferase / dephospho-CoA kinase: coasy.

[Sphingosine biosynthesis (module M00099, complete in this genome)]
1. Palmitoyl-CoA <=> 3-Dehydrosphinganine. Palmitoyl-CoA + L-Serine <=> 3-Dehydrosphinganine + CoA + CO2 (R01281, EC 2.3.1.50). Catalysed by serine palmitoyltransferase: sptlc2b (138585402), sptlc3 (138588518), 138591175, sptlc1 (138605160).
2. 3-Dehydrosphinganine <=> Sphinganine. Sphinganine + NADP+ <=> 3-Dehydrosphinganine + NADPH + H+ (R02978, EC 1.1.1.102). Catalysed by 3-dehydrosphinganine reductase: kdsr (138611545).
3. Sphinganine <=> Dihydroceramide. Acyl-CoA + Sphinganine <=> CoA + Dihydroceramide (R06517, EC 2.3.1.291, 2.3.1.297, 2.3.1.298, 2.3.1.299). Catalysed by sphingoid base N-stearoyltransferase: cers1 (138606976); sphingoid base N-palmitoyltransferase: 138589660, cers6 (138592322), cers5 (138605879); very-long-chain ceramide synthase: cers2b (138584341), 138607695, cers2a (138609128), 138611641; very-long-chain ceramide synthase / ultra-long-chain ceramide synthase: cers3a (138585108), cers3b (138613075).
4. Dihydroceramide <=> N-Acylsphingosine. Dihydroceramide + 2 Ferrocytochrome b5 + Oxygen + 2 H+ <=> N-Acylsphingosine + 2 Ferricytochrome b5 + 2 H2O (R06519, EC 1.14.19.17). Catalysed by sphingolipid 4-desaturase/C4-monooxygenase: degs1 (138588376), degs2 (138590861).
5. N-Acylsphingosine <=> Sphingosine. N-Acylsphingosine + H2O <=> Fatty acid + Sphingosine (R01494, EC 3.5.1.23). Catalysed by alkaline ceramidase: acer2 (138594174), acer1 (138607772); acid ceramidase: asah1b (138595261); neutral ceramidase: asah2 (138593935).

[N-glycan precursor trimming (module M00073, complete in this genome)]
1. (Glc)3 (GlcNAc)2 (Man)9 (Asn)1 <=> (Glc)2 (GlcNAc)2 (Man)9 (Asn)1. H2O + G00009 <=> beta-D-Glucose + G00171 (R05979, EC 3.2.1.106). Catalysed by mannosyl-oligosaccharide glucosidase: mogs (138594702).
2. (Glc)2 (GlcNAc)2 (Man)9 (Asn)1 <=> (Glc)1 (GlcNAc)2 (Man)9 (Asn)1. H2O + G00171 <=> D-Glucose + G00010 (R05980, EC 3.2.1.207). Catalysed by mannosyl-oligosaccharide alpha-1,3-glucosidase: ganabb (138598105).
3. (Glc)1 (GlcNAc)2 (Man)9 (Asn)1 <=> (GlcNAc)2 (Man)9 (Asn)1. H2O + G00010 <=> D-Glucose + G00011 (R05981, EC 3.2.1.207). Catalysed by mannosyl-oligosaccharide alpha-1,3-glucosidase: ganabb.
4. (GlcNAc)2 (Man)9 (Asn)1 <=> (GlcNAc)2 (Man)8 (Asn)1. H2O + G00011 <=> D-Mannose + G10694 (R06722, EC 3.2.1.209). Catalysed by endoplasmic reticulum Man9GlcNAc2 1,2-alpha-mannosidase: man1b1a (138605210), man1b1b (138610318).
5. (GlcNAc)2 (Man)8 (Asn)1 <=> (GlcNAc)2 (Man)5 (Asn)1. G10694 + 3 H2O <=> G00012 + 3 D-Mannose (R12479, EC 3.2.1.113). Catalysed by mannosyl-oligosaccharide alpha-1,2-mannosidase: man1a1 (138583856), 138584418, man1a2 (138592360).

[Keratan sulfate degradation (module M00079, complete in this genome)]
1. Keratan sulfate <=> (Gal)2 (GlcNAc)2 (S)3. Reaction R07805. No gene is listed for this step.
2. (Gal)2 (GlcNAc)2 (S)3 <=> (Gal)2 (GlcNAc)2 (S)2. G01945 + H2O <=> G01977 + Sulfate (R07806, EC 3.1.6.4). Catalysed by N-acetylgalactosamine-6-sulfatase: galns (138586321).
3. (Gal)2 (GlcNAc)2 (S)2 <=> (Gal)1 (GlcNAc)2 (S)2. G01977 + H2O <=> G13073 + D-Galactose (R07807, EC 3.2.1.23). Catalysed by beta-galactosidase: glb1 (138594677).
4. (Gal)1 (GlcNAc)2 (S)2 <=> (Gal)1 (GlcNAc)2 (S)1. G13073 + H2O <=> G13074 + Sulfate (R07808, EC 3.1.6.14). Catalysed by N-acetylglucosamine-6-sulfatase: gnsa, gnsb.
5. (Gal)1 (GlcNAc)2 (S)1 <=> (Gal)1 (GlcNAc)1 (S)1. G13074 + H2O <=> G01391 + N-Acetyl-D-glucosamine (R07809, EC 3.2.1.52). Catalysed by hexosaminidase: hexb (138602134), hexa (138613474).
  Alternative to steps 4-5: (Gal)1 (GlcNAc)2 (S)2 <=> (Gal)1 (GlcNAc)1 (S)1. G13073 + H2O <=> G01391 + N-Acetyl-D-glucosamine 6-sulfate (R07810, EC 3.2.1.52). Catalysed by hexosaminidase: hexb, hexa.

[Molybdenum cofactor biosynthesis, GTP => molybdenum cofactor (module M00880, complete in this genome)]
1. GTP <=> (8S)-3',8-Cyclo-7,8-dihydroguanosine 5'-triphosphate. GTP + S-Adenosyl-L-methionine + Reduced acceptor <=> (8S)-3',8-Cyclo-7,8-dihydroguanosine 5'-triphosphate + 5'-Deoxyadenosine + L-Methionine + Acceptor (R09394, EC 4.1.99.22). Catalysed by GTP 3',8-cyclase / cyclic pyranopterin monophosphate synthase: mocs1 (138590930).
2. (8S)-3',8-Cyclo-7,8-dihydroguanosine 5'-triphosphate <=> Precursor Z. (8S)-3',8-Cyclo-7,8-dihydroguanosine 5'-triphosphate + H2O <=> Precursor Z + Diphosphate (R11372, EC 4.6.1.17). Catalysed by GTP 3',8-cyclase / cyclic pyranopterin monophosphate synthase: mocs1.
3. Precursor Z <=> Molybdopterin. Precursor Z + 2 Thiocarboxy-[sulfur-carrier protein] <=> Molybdopterin + 2 Sulfur-carrier protein (R09395, EC 2.8.1.12). Catalysed by molybdopterin synthase catalytic subunit: 138602194.
4. Molybdopterin <=> Adenylated molybdopterin. ATP + Molybdopterin <=> Diphosphate + Adenylated molybdopterin (R09726, EC 2.7.7.75). Catalysed by gephyrin: gphnb (138583832), gphna (138590961).
